# Cardiolipin Biosynthesis CL(15:0/17:0/18:2(9Z,11Z)/20:0) (SMP0279334)

Organism: Mus musculus
Category: Metabolite Pathway / Metabolic

## Description
Cardiolipin (CL) is an important component of the inner mitochondrial membrane where it constitutes about 20% of the total lipid composition. It is essential for the optimal function of numerous enzymes that are involved in mitochondrial energy metabolism (Wikipedia). Cardiolipin biosynthesis occurs mainly in the mitochondria, but there also exists an alternative synthesis route for CDP-diacylglycerol that takes place in the endoplasmic reticulum. This second route may supplement this pathway. All membrane-localized enzymes are coloured dark green in the image. First, dihydroxyacetone phosphate (or glycerone phosphate) from glycolysis is used by the cytosolic enzyme glycerol-3-phosphate dehydrogenase [NAD(+)] to synthesize sn-glycerol 3-phosphate. Second, the mitochondrial outer membrane enzyme glycerol-3-phosphate acyltransferase esterifies an acyl-group to the sn-1 position of sn-glycerol 3-phosphate to form 1-acyl-sn-glycerol 3-phosphate (lysophosphatidic acid or LPA). Third, the enzyme 1-acyl-sn-glycerol-3-phosphate acyltransferase converts LPA into phosphatidic acid (PA or 1,2-diacyl-sn-glycerol 3-phosphate) by esterifying an acyl-group to the sn-2 position of the glycerol backbone. PA is then transferred to the inner mitochondrial membrane to continue cardiolipin synthesis. Fourth, magnesium-dependent phosphatidate cytidylyltransferase catalyzes the conversion of PA into CDP-diacylglycerol. Fifth, CDP-diacylglycerol--glycerol-3-phosphate 3-phosphatidyltransferase synthesizes phosphatidylglycerophosphate (PGP). Sixth, phosphatidylglycerophosphatase and protein-tyrosine phosphatase dephosphorylates PGP to form phosphatidylglycerol (PG). Last, cardiolipin synthase catalyzes the synthesis of cardiolipin by transferring a phosphatidyl group from a second CDP-diacylglycerol to PG. It requires a divalent metal cation cofactor.

## References
PMID 3027100, PMID 3755721, PMID 3015943, PMID 1721057, PMID 16682971, PMID 16141072